MetaCyc:glycolysis IV in an organism or community that the file does not name
Subsystem of Model Exported from COBRA Toolbox (emilpaulitz/PCM), a genome-scale metabolic model of an organism or community that the file does not name. It holds 9 reactions and 16 genes.

1. 2-phospho-D-glycerate hydro-lyase (phosphoenolpyruvate-forming) (R00658), EC 4.2.1.11
   2-Phosphoglycerate <=> H2O, water + Phosphoenolpyruvate  (chloroplast)
   Genes: ATTanz_1_1G65910

2. D-glyceraldehyde 3-phosphate:NADP+ oxidoreductase (R01058), EC 1.2.1.9, 1.2.1.90
   H2O, water + NADP+ + Glyceraldehyde 3-phosphate => NADPH + 2 H+, proton + 3-Phosphoglycerate  (chloroplast)
   Note: Imported from aragem model, gpr from Uniprot

3. ATP:D-fructose-6-phosphate 1-phosphotransferase (R00756), EC 2.7.1.11
   Adenosine 5-triphosphate + H+, proton + D-Fructose 6-phosphate => Adenosine 5-diphosphate + Fructose 1,6-bisphosphate  (chloroplast)
   Genes: ATTanz_1_2G22440 or ATTanz_1_5G61120

4. ATP:3-phospho-D-glycerate 1-phosphotransferase (R01512), EC 2.7.2.3
   Adenosine 5-triphosphate + 3-Phosphoglycerate <=> Adenosine 5-diphosphate + 3-Phospho-D-glyceroyl phosphate  (chloroplast)
   Genes: ATTanz_1_1G50360 or ATTanz_1_3G21580

5. Pyr kinase (PyrK_h), EC 2.7.1.40
   Adenosine 5-diphosphate + Phosphoenolpyruvate + H+, proton => Adenosine 5-triphosphate + Pyruvate  (chloroplast)
   Genes: (ATTanz_1_1G38840 and ATTanz_1_3G32170) or (ATTanz_1_3G32170 and ATTanz_1_5G52670)

6. D-glyceraldehyde-3-phosphate:NAD+ oxidoreductase (phosphorylating) (R01061), EC 1.2.1.12, 1.2.1.59
   NAD+ + Orthophosphate + Glyceraldehyde 3-phosphate <=> NADH + H+, proton + 3-Phospho-D-glyceroyl phosphate  (chloroplast)
   Genes: ATTanz_1_1G24980 or ATTanz_1_1G71110

7. D-fructose-1,6-bisphosphate D-glyceraldehyde-3-phosphate-lyase (glycerone-phosphate-forming) (R01068), EC 4.1.2.13
   Fructose 1,6-bisphosphate <=> 4 H+, proton + glycerone phosphate + Glyceraldehyde 3-phosphate  (chloroplast)
   Genes: ATTanz_1_2G10470 or ATTanz_1_2G21500 or ATTanz_1_4G46070

8. D-glyceraldehyde-3-phosphate aldose-ketose-isomerase (R01015), EC 5.3.1.1
   Glyceraldehyde 3-phosphate <=> glycerone phosphate  (chloroplast)
   Genes: ATTanz_1_2G21350

9. D-phosphoglycerate 2,3-phosphomutase (R01518), EC 5.4.2.11, 5.4.2.12
   2-Phosphoglycerate <=> 3-Phosphoglycerate  (chloroplast)
   Genes: ATTanz_1_1G30420 or ATTanz_1_1G69650